Styrene degradation - Pseudoalteromonas sp. APM04
KEGG pathway psad00643
Organism: Pseudoalteromonas sp. APM04 (Prokaryotes > Bacteria > other Gammaproteobacteria > Pseudoalteromonas)
Genes are placed on KEGG's reference pathway by orthology. The organism may not use every step.
Only part of this genome's gene assignments is listed here.
Class: Metabolism > Xenobiotics biodegradation and metabolism

Reactions:
  4-Maleylacetoacetate <=> 4-Fumarylacetoacetate (R03181, EC 5.2.1.2). Catalysed by maleylacetoacetate isomerase: maiA (MTP24_18350).
